One subsystem of Skeletal Muscle ['T1(81375)'] (ACabbia/tissueModels-distance), a genome-scale metabolic model of an organism or community that the file does not name: 8 reactions and 11 genes.
The model file names no subsystems; reactions are grouped by the subsystem or pathway that their identifiers have in BiGG, VMH, KEGG or MetaCyc, so a group may be only a fragment of its pathway.

1. 11-beta-hydroxysteroid dehydrogenase type 1, EC 1.1.1.146
   cortisone + H+ + NADPH(4-) ⇌ cortisol + NADP(3-)  (endoplasmic reticulum)
   Genes: HGNC:5208

2. 11-beta-hydroxysteroid dehydrogenase type 2, EC 1.1.1.146
   cortisone + H+ + NADH(2-) ⇌ cortisol + NAD(1-)  (endoplasmic reticulum)
   Genes: HGNC:5209

3. testicular 17-beta-hydroxysteroid dehydrogenase, EC 1.1.1.51, 1.1.1.62
   Estrone cytosol + H+ + NADPH(4-) ⇌ 17beta-estradiol + NADP(3-)  (cytoplasm)
   Genes: HGNC:3554 or HGNC:5210

4. testicular 17-beta-hydroxysteroid dehydrogenase, EC 1.1.1.51, 1.1.1.62
   Estrone cytosol + H+ + NADPH(4-) → 17beta-estradiol + NADP(3-)  (endoplasmic reticulum)
   Genes: HGNC:5215

5. 17-beta-hydroxysteroid dehydrogenase, EC 1.1.1.51, 1.1.1.62
   Estrone cytosol + H+ + NADH(2-) → 17beta-estradiol + NAD(1-)  (endoplasmic reticulum)
   Genes: HGNC:5211

6. UDP-glucuronosyltransferase 1-10 precursor, microsomal, EC 2.4.1.17
   androsterone + UDP-alpha-D-glucuronate(3-) → androsterone 3-glucosiduronic acid + UDP(3-)  (endoplasmic reticulum)
   Genes: HGNC:12531 or HGNC:12540 or HGNC:12547 or HGNC:12554 or HGNC:13479

7. UDP-glucuronosyltransferase 1-10 precursor, microsomal, EC 2.4.1.17
   testosterone + UDP-alpha-D-glucuronate(3-) → testosterone 17-glucosiduronic acid + UDP(3-)  (endoplasmic reticulum)
   Genes: HGNC:12531 or HGNC:12540 or HGNC:13479

8. UDP-glucuronosyltransferase 1-10 precursor, microsomal
   17beta-hydroxy-5alpha-androstan-3-one + UDP-alpha-D-glucuronate(3-) → 5alpha-Dihydrotestosterone glucuronide + UDP(3-)  (endoplasmic reticulum)
   Genes: HGNC:13479

Subsystem: Steroid Metabolism